One subsystem of AGORA2 Staphylococcus aureus subsp aureus D139, a genome-scale metabolic model of Staphylococcus aureus subsp aureus D139, version 2.01: 5 reactions and 6 genes.

1. 8-amino-7-oxononanoate synthase, EC 2.3.1.47
   L-alanine + H+ + Pimeloyl-CoA ⇌ 8-Amino-7-oxononanoate + CO2 + CoA  (cytosol)

2. adenosylmethionine-8-amino-7-oxononanoate transaminase, EC 2.6.1.62
   8-Amino-7-oxononanoate + S-Adenosyl-L-methionine ⇌ S-Adenosyl-4-methylthio-2-oxobutanoate + 7,8-Diaminononanoate  (cytosol)
   Genes: 585152.3.2412.peg

3. dethiobiotin synthase, EC 6.3.3.3
   ATP + CO2 + 7,8-Diaminononanoate → ADP + Dethiobiotin + 3 H+ + phosphate  (cytosol)
   Genes: 585152.3.2413.peg

4. Biotin synthase, EC 2.8.1.6
   S-Adenosyl-L-methionine + Dethiobiotin + Sulfur → Biotin + 5-Deoxyadenosine + H+ + L-methionine  (cytosol)
   Genes: 585152.3.2411.peg

5. biotin-carboxyl-carrier-protein:carbon-dioxide ligase (ADP-forming)
   Holocarboxylase (biotin covalent bound to Lys residue of apoC) + ATP + Bicarbonate → ADP + Carboxybiotin-carboxyl-carrier protein + H+ + phosphate  (cytosol)
   Genes: SATG_RS10775 and SATG_RS10380 and unknown gene and SATG_RS10780

Subsystem: Biotin metabolism